Organism: Homo sapiens
Category: Metabolic

Description
A triglyceride (TG, triacylglycerol, TAG, or triacylglyceride) is an ester derived from glycerol and three fatty acids. Triglycerides are the main constituents of body fat in humans and other animals, as well as vegetable fat. They are also present in the blood to enable the bidirectional transference of adipose fat and blood glucose from the liver, and are a major component of human skin oils. (Wikipedia) De novo biosynthesis of triglycerides is also known as the phosphatidic acid pathway, and it is mainly associated with the liver and adipose tissue. All membrane-localized enzymes are coloured dark green in the image. First, dihydroxyacetone phosphate (or glycerone phosphate) from glycolysis is used by the cytosolic enzyme glycerol-3-phosphate dehydrogenase [NAD(+)] to synthesize sn-glycerol 3-phosphate. Second, the mitochondrial outer membrane enzyme glycerol-3-phosphate acyltransferase esterifies an acyl-group to the sn-1 position of sn-glycerol 3-phosphate to form 1-acyl-sn-glycerol 3-phosphate (lysophosphatidic acid or LPA). The next three steps are localized to the endoplasmic reticulum membrane. The enzyme 1-acyl-sn-glycerol-3-phosphate acyltransferase converts LPA into phosphatidic acid (1,2-diacyl-sn-glycerol 3-phosphate) by esterifying an acyl-group to the sn-2 position of the glycerol backbone. Next, magnesium-dependent phosphatidate phosphatase catalyzes the conversion of phosphatidic acid into diacylglycerol. Last, the enzyme diacylglycerol O-acyltransferase synthesizes triacylglycerol from diacylglycerol and a fatty acyl-CoA.

Reactions and transport
1. NADH + Dihydroxyacetone phosphate + Hydrogen Ion => NAD + Glycerol 3-phosphate; catalysed by Glycerol-3-phosphate dehydrogenase [NAD(+)], cytoplasmic (GPD1)
2. Arachidonyl-CoA + Glycerol 3-phosphate => Coenzyme A + LPA(20:4(5Z,8Z,11Z,14Z)/0:0); catalysed by Glycerol-3-phosphate acyltransferase 1, mitochondrial (GPAM)
3. LPA(20:4(5Z,8Z,11Z,14Z)/0:0) + Arachidonyl-CoA => Coenzyme A + PA(20:4(5Z,8Z,11Z,14Z)/20:4(5Z,8Z,11Z,14Z)); catalysed by 1-acyl-sn-glycerol-3-phosphate acyltransferase alpha (AGPAT1)
4. Water + PA(20:4(5Z,8Z,11Z,14Z)/20:4(5Z,8Z,11Z,14Z)) => Phosphate + DG(20:4(5Z,8Z,11Z,14Z)/20:4(5Z,8Z,11Z,14Z)/0:0); catalysed by Phosphatidate phosphatase LPIN1 (LPIN1)
5. Adrenoyl-CoA + DG(20:4(5Z,8Z,11Z,14Z)/20:4(5Z,8Z,11Z,14Z)/0:0) => Coenzyme A + TG(20:4(5Z,8Z,11Z,14Z)/20:4(5Z,8Z,11Z,14Z)/22:4(7Z,10Z,13Z,16Z)); catalysed by Diacylglycerol O-acyltransferase 1 (DGAT1)

Linked pathways
Glycolysis via Dihydroxyacetone phosphate

Proteins
Glycerol-3-phosphate acyltransferase 1, mitochondrial (GPAM, Q9HCL2); Glycerol-3-phosphate dehydrogenase [NAD(+)], cytoplasmic (GPD1, P21695); 1-acyl-sn-glycerol-3-phosphate acyltransferase alpha (AGPAT1, Q99943); Diacylglycerol O-acyltransferase 1 (DGAT1, O75907); Phosphatidate phosphatase LPIN1 (LPIN1, Q14693)

Metabolites
Adrenoyl-CoA; Arachidonyl-CoA; Coenzyme A; DG(20:4(5Z,8Z,11Z,14Z)/20:4(5Z,8Z,11Z,14Z)/0:0); Dihydroxyacetone phosphate; Glycerol 3-phosphate; Hydrogen Ion; LPA(20:4(5Z,8Z,11Z,14Z)/0:0); NAD; NADH; PA(20:4(5Z,8Z,11Z,14Z)/20:4(5Z,8Z,11Z,14Z)); Phosphate; TG(20:4(5Z,8Z,11Z,14Z)/20:4(5Z,8Z,11Z,14Z)/22:4(7Z,10Z,13Z,16Z)); Water

References
PMID 18238778, PMID 21873652, PMID 16214399, PMID 8944226, PMID 24549054, PMID 7772607, PMID 14702039, PMID 17974005

Pathway: De Novo Triacylglycerol Biosynthesis TG(20:4(5Z,8Z,11Z,14Z)/20:4(5Z,8Z,11Z,14Z)/22:4(7Z,10Z,13Z,16Z)) (SMP0024879, PW025754)